One subsystem of Lactobacillus acetotolerans strain UBA5427 (Tjmoutinho/Lactobacillus), a genome-scale metabolic model of Lactobacillus acetotolerans: 27 reactions and 29 genes.
The model file names no subsystems; reactions are grouped by the subsystem or pathway that their identifiers have in BiGG, VMH, KEGG or MetaCyc, so a group may be only a fragment of its pathway.

1. ATP:CMP phosphotransferase, EC 2.7.4.14, 2.7.4.25
   ATP + CMP + H+ ⇌ ADP + CDP  (cytosol)
   Genes: 1600_._25_._peg_._434

2. ATP:dCMP phosphotransferase, EC 2.7.4.14, 2.7.4.25
   ATP + H+ + dCMP ⇌ ADP + dCDP  (cytosol)
   Genes: 1600_._25_._peg_._434

3. dCMP aminohydrolase, EC 3.5.4.12
   H2O + H+ + dCMP → NH3 + dUMP  (cytosol)
   Genes: 1600_._25_._peg_._42

4. ATP:deoxyuridine 5'-phosphotransferase, EC 2.7.1.21
   ATP + Deoxyuridine ⇌ ADP + H+ + dUMP  (cytosol)
   Genes: 1600_._25_._peg_._1313

5. ATP:dUMP phosphotransferase, EC 2.7.4.4, 2.7.4.9
   ATP + H+ + dUMP ⇌ ADP + dUDP  (cytosol)
   Genes: 1600_._25_._peg_._1108

6. 5,10-Methylenetetrahydrofolate:dUMP C-methyltransferase, EC 2.1.1.45
   5-10-Methylenetetrahydrofolate + dUMP → dTMP + Dihydrofolate  (cytosol)
   Genes: 1600_._25_._peg_._276

7. ATP:thymidine 5'-phosphotransferase, EC 2.7.1.21
   ATP + Thymidine ⇌ ADP + H+ + dTMP  (cytosol)
   Genes: 1600_._25_._peg_._1313

8. ATP:dTMP phosphotransferase, EC 2.7.4.12, 2.7.4.13, 2.7.4.9
   ATP + H+ + dTMP ⇌ ADP + dTDP  (cytosol)
   Genes: 1600_._25_._peg_._308

9. Orotidine-5'-phosphate:diphosphate phospho-alpha-D-ribosyl-transferase, EC 2.4.2.10
   PRPP + Orotate → PPi + H+ + Orotidylic acid  (cytosol)
   Genes: 1600_._25_._peg_._171

10. orotidine-5'-phosphate carboxy-lyase (UMP-forming), EC 4.1.1.23
   H+ + Orotidylic acid → CO2 + UMP  (cytosol)
   Genes: 1600_._25_._peg_._172

11. ATP:UMP phosphotransferase, EC 2.7.4.14, 2.7.4.22, 2.7.4.4
   ATP + H+ + UMP ⇌ ADP + UDP  (cytosol)
   Genes: 1600_._25_._peg_._214 or 1600_._25_._peg_._1108

12. (S)-Dihydroorotate amidohydrolase, EC 3.5.2.3
   H2O + S-Dihydroorotate ⇌ H+ + N-Carbamoyl-L-aspartate  (cytosol)
   Genes: 1600_._25_._peg_._176

13. ITP:cytidine 5'-phosphotransferase, EC 2.7.1.48
   ITP + Cytidine ⇌ CMP + H+ + IDP  (cytosol)
   Genes: 1600_._25_._peg_._434

14. 2',3'-Cyclic CMP 3'-nucleotidohydrolase, EC 3.1.4.16
   H2O + 2',3'-Cyclic CMP → H+ + 3'-CMP  (cytosol)
   Genes: 1600_._25_._peg_._421

15. 2',3'-Cyclic UMP 3'-nucleotidohydrolase, EC 3.1.4.16
   H2O + 2',3'-Cyclic UMP → H+ + 3'-UMP  (cytosol)
   Genes: 1600_._25_._peg_._421

16. UTP:L-glutamine amido-ligase (ADP-forming), EC 6.3.4.2
   H2O + ATP + L-Glutamine + UTP → ADP + Phosphate + L-Glutamate + CTP + 2 H+  (cytosol)
   Genes: 1600_._25_._peg_._928

17. UTP:ammonia ligase(ADP-forming), EC 6.3.4.2
   ATP + NH3 + UTP ⇌ ADP + Phosphate + CTP + 2 H+  (cytosol)
   Genes: 1600_._25_._peg_._928

18. 2'-Deoxyuridine 5'-triphosphate:oxydized-thioredoxin 2'-oxidoreductase, EC 1.17.4.2
   CTP + trdrd → H2O + dCTP + trdox  (cytosol)

19. NADPH:oxidized-thioredoxin oxidoreductase, EC 1.6.4.5, 1.8.1.9
   NADPH + H+ + trdox ⇌ NADP + trdrd  (cytosol)
   Genes: 1600_._25_._peg_._1020

20. hydrogen-carbonate:L-glutamine amido-ligase (ADP-forming, carbamate-phosphorylating), EC 6.3.5.5
   H2O + 2 ATP + L-Glutamine + H2CO3 → 2 ADP + Phosphate + L-Glutamate + 2 H+ + Carbamoylphosphate  (cytosol)
   Genes: (1600_._25_._peg_._1189 or 1600_._25_._peg_._177) and (1600_._25_._peg_._1190 or 1600_._25_._peg_._178)

21. Carbamoyl-phosphate:L-aspartate carbamoyltransferase, EC 2.1.3.2
   L-Aspartate + Carbamoylphosphate → Phosphate + H+ + N-Carbamoyl-L-aspartate  (cytosol)
   Genes: 1600_._25_._peg_._175

22. Deoxycytidine aminohydrolase, EC 3.5.4.14, 3.5.4.5
   H2O + H+ + Deoxycytidine → NH3 + Deoxyuridine  (cytosol)
   Genes: 1600_._25_._peg_._1100

23. Cytidine aminohydrolase, EC 3.5.4.5
   H2O + H+ + Cytidine → NH3 + Uridine  (cytosol)
   Genes: 1600_._25_._peg_._1100

24. Uridine:phosphate alpha-D-ribosyltransferase, EC 2.4.2.2, 2.4.2.3
   Phosphate + Uridine ⇌ Uracil + Ribose 1-phosphate  (cytosol)
   Genes: 1600_._25_._peg_._348 or 1600_._25_._peg_._349 or 1600_._25_._peg_._350

25. uracil hydro-lyase (adding D-ribose 5-phosphate;pseudouridine-5'-phosphate-forming), EC 3.2.-.-, 4.2.1.70
   Uracil + ribose-5-phosphate → H2O + Pseudouridine 5'-phosphate  (cytosol)
   Genes: 1600_._25_._peg_._1188 and 1600_._25_._peg_._431

26. UMP:diphosphate phospho-alpha-D-ribosyltransferase, EC 2.4.2.9
   Uracil + PRPP → PPi + H+ + UMP  (cytosol)
   Genes: (1600_._25_._peg_._174 or 1600_._25_._peg_._453) and 1600_._25_._peg_._1309

27. dUTP nucleotidohydrolase, EC 3.6.1.19, 3.6.1.23
   H2O + dUTP → PPi + 2 H+ + dUMP  (cytosol)
   Genes: 1600_._25_._peg_._238 or 1600_._25_._peg_._944

Subsystem: Pyrimidine metabolism